One subsystem of S49_minglc_871_04-11-2021 (andreas-wagner-uzh/community-assembly-2022), a genome-scale metabolic model of an organism or community that the file does not name: 4 reactions.
The model file names no subsystems; reactions are grouped by the subsystem or pathway that their identifiers have in BiGG, VMH, KEGG or MetaCyc, so a group may be only a fragment of its pathway.

- H2O + gam6p => NH3 + D-fructose-6-phosphate in the cytosol. D-Glucosamine-6-phosphate ketol-isomerase(deaminating), no gene assigned.
- NADH + H+ + uaccg => NAD + uamr in the cytosol. UDP-N-acetylmuramate:NADP+ oxidoreductase, no gene assigned.
- H2O + N-Acetyl-D-glucosamine <=> Acetate + gam in the cytosol. N-Acetyl-D-glucosamine amidohydrolase, no gene assigned.
- H2O + Phosphoenolpyruvate + acmana => Phosphate + acnam in the cytosol. N-Acetylneuraminate pyruvate-lyase (pyruvate-phosphorylating), no gene assigned.

Subsystem: Amino sugar and nucleotide sugar metabolism